Biosynthesis of cofactors - Vagococcus coleopterorum
KEGG pathway vah01240
Organism: Vagococcus coleopterorum (Prokaryotes > Bacteria > Bacilli > Vagococcus)
Projected from a reference pathway through KEGG orthologs, so not all of it need apply to this organism.
Only part of this genome's gene assignments is listed here.
Class: Pathway map

Coenzyme A biosynthesis, pantothenate => CoA (module M00120, complete in this genome):
1. Pantothenate => D-4'-Phosphopantothenate. ATP + Pantothenate <=> ADP + D-4'-Phosphopantothenate (R03018, EC 2.7.1.33). Catalysed by type I pantothenate kinase: G7081_01405.
2. D-4'-Phosphopantothenate => (R)-4'-Phosphopantothenoyl-L-cysteine. CTP + D-4'-Phosphopantothenate + L-Cysteine <=> CMP + Diphosphate + (R)-4'-Phosphopantothenoyl-L-cysteine (R04231, EC 6.3.2.5). Catalysed by phosphopantothenate---cysteine ligase (CTP): G7081_02440.
3. (R)-4'-Phosphopantothenoyl-L-cysteine => Pantetheine 4'-phosphate. (R)-4'-Phosphopantothenoyl-L-cysteine <=> Pantetheine 4'-phosphate + CO2 (R03269, EC 4.1.1.36). Catalysed by phosphopantothenoylcysteine decarboxylase: G7081_02445.
4. Pantetheine 4'-phosphate => Dephospho-CoA. ATP + Pantetheine 4'-phosphate <=> Diphosphate + Dephospho-CoA (R03035, EC 2.7.7.3). Catalysed by pantetheine-phosphate adenylyltransferase: coaD (G7081_04300).
5. Dephospho-CoA => CoA. ATP + Dephospho-CoA <=> ADP + CoA (R00130, EC 2.7.1.24). Catalysed by dephospho-CoA kinase: G7081_04795.

C1-unit interconversion, prokaryotes (module M00140, complete in this genome):
1. Tetrahydrofolate => 5,10-Methylenetetrahydrofolate. 5,10-Methylenetetrahydrofolate + Glycine + H2O <=> Tetrahydrofolate + L-Serine (R00945, EC 2.1.2.1). Catalysed by glycine hydroxymethyltransferase: G7081_04005.
2. 5,10-Methylenetetrahydrofolate <=> 5,10-Methenyltetrahydrofolate. 5,10-Methylenetetrahydrofolate + NADP+ <=> 5,10-Methenyltetrahydrofolate + NADPH (R01220, EC 1.5.1.5). Catalysed by methylenetetrahydrofolate dehydrogenase (NADP+) / methenyltetrahydrofolate cyclohydrolase: G7081_00075.
3. 5,10-Methenyltetrahydrofolate <=> 10-Formyltetrahydrofolate. 5,10-Methenyltetrahydrofolate + H2O <=> 10-Formyltetrahydrofolate + H+ (R01655, EC 3.5.4.9). Catalysed by methylenetetrahydrofolate dehydrogenase (NADP+) / methenyltetrahydrofolate cyclohydrolase: G7081_00075.
4. 10-Formyltetrahydrofolate => Tetrahydrofolate. Tetrahydrofolate + Formate + ATP <=> ADP + Orthophosphate + 10-Formyltetrahydrofolate (R00943, EC 6.3.4.3). Catalysed by formate--tetrahydrofolate ligase: G7081_04880.

Adenine ribonucleotide biosynthesis, IMP => ADP,ATP (module M00049, partly present):
1. IMP => N6-(1,2-Dicarboxyethyl)-AMP. GTP + IMP + L-Aspartate <=> GDP + Orthophosphate + N6-(1,2-Dicarboxyethyl)-AMP (R01135, EC 6.3.4.4). Catalysed by adenylosuccinate synthase: G7081_02160.
2. N6-(1,2-Dicarboxyethyl)-AMP => AMP. N6-(1,2-Dicarboxyethyl)-AMP <=> Fumarate + AMP (R01083, EC 4.3.2.2). Catalysed by adenylosuccinate lyase: purB (G7081_07500).
3. AMP => ADP. ATP + AMP <=> 2 ADP (R00127, EC 2.7.4.3). Catalysed by adenylate kinase: G7081_01910.
4. ADP => ATP. Reaction R00331.

Glutathione biosynthesis, glutamate => glutathione (module M00118, partly present):
1. L-Glutamate => gamma-L-Glutamyl-L-cysteine. ATP + L-Glutamate + L-Cysteine <=> ADP + Orthophosphate + gamma-L-Glutamyl-L-cysteine (R00894, EC 6.3.2.2). Catalysed by glutamate---cysteine ligase: gshAB (G7081_03310).
2. gamma-L-Glutamyl-L-cysteine => Glutathione. ATP + gamma-L-Glutamyl-L-cysteine + Glycine <=> ADP + Orthophosphate + Glutathione (R00497, EC 6.3.2.3). Catalysed by glutamate---cysteine ligase / glutathione synthase: gshAB.

Further reactions:
L-Glutamate => L-Glutamyl-tRNA(Glu). tRNA(Glu) + L-Glutamate + ATP <=> L-Glutamyl-tRNA(Glu) + Diphosphate + AMP (R05578, EC 6.1.1.24). Catalysed by nondiscriminating glutamyl-tRNA synthetase: G7081_03070.
Coproporphyrinogen III => Protoporphyrinogen IX. Coproporphyrinogen III + 2 S-Adenosyl-L-methionine <=> Protoporphyrinogen IX + 2 CO2 + 2 L-Methionine + 2 5'-Deoxyadenosine (R06895, EC 1.3.98.3). Catalysed by oxygen-independent coproporphyrinogen III oxidase: G7081_04690.
Protoporphyrin => Heme. Protoporphyrin + Fe2+ <=> Heme + 2 H+ (R00310, EC 4.98.1.1). Catalysed by protoporphyrin/coproporphyrin ferrochelatase: hemH (G7081_05095).
Riboflavin => FMN. ATP + Riboflavin <=> ADP + FMN (R00549, EC 2.7.1.26). Catalysed by riboflavin kinase / FMN adenylyltransferase: ribF (G7081_04685).
FMN => FAD. ATP + FMN <=> Diphosphate + FAD (R00161, EC 2.7.7.2). Catalysed by riboflavin kinase / FMN adenylyltransferase: ribF.
Adenylyl-[sulfur-carrier protein] => Thiocarboxy-[sulfur-carrier protein]. [Enzyme]-S-sulfanylcysteine + Adenylyl-[sulfur-carrier protein] + Reduced acceptor <=> AMP + Thiocarboxy-[sulfur-carrier protein] + [Enzyme]-cysteine + Acceptor (R07461, EC 2.8.1.4). Catalysed by tRNA uracil 4-sulfurtransferase: thiI (G7081_07420).
1,4-Dihydroxy-2-naphthoate + all-trans-Polyprenyl diphosphate => Demethylmenaquinol. all-trans-Polyprenyl diphosphate + 1,4-Dihydroxy-2-naphthoate <=> Demethylmenaquinol + Diphosphate + CO2 (R10757, EC 2.5.1.74). Catalysed by 1,4-dihydroxy-2-naphthoate polyprenyltransferase: G7081_00900, G7081_02415, G7081_05295.
Cob(II)yrinate a,c diamide => Adenosyl cobyrinate a,c diamide. 2 ATP + 2 Cob(II)yrinate a,c diamide + [Reduced NADPH---hemoprotein reductase] <=> 2 Triphosphate + 2 Adenosyl cobyrinate a,c diamide + [Oxidized NADPH---hemoprotein reductase] (R12184, EC 2.5.1.17). Catalysed by cob(I)alamin adenosyltransferase: G7081_01495.
Coproporphyrin III => Fe-coproporphyrin III. Fe-coproporphyrin III + 2 H+ <=> Coproporphyrin III + Fe2+ (R11329, EC 4.99.1.9). Catalysed by protoporphyrin/coproporphyrin ferrochelatase: hemH.
Nicotinate D-ribonucleotide => Deamino-NAD+. ATP + Nicotinate D-ribonucleotide <=> Diphosphate + Deamino-NAD+ (R03005, EC 2.7.7.18). Catalysed by nicotinate-nucleotide adenylyltransferase: G7081_04525.
Deamino-NAD+ => NAD+. ATP + Deamino-NAD+ + Ammonia <=> AMP + Diphosphate + NAD+ (R00189, EC 6.3.1.5). Catalysed by NAD+ synthase: nadE (G7081_02850).
D-Fructose 6-phosphate => D-Mannose 6-phosphate. D-Mannose 6-phosphate <=> D-Fructose 6-phosphate (R00772, EC 5.3.1.8). Catalysed by mannose-6-phosphate isomerase: manA (G7081_00555).
Dihydropteroate => Dihydrofolate. ATP + Dihydropteroate + L-Glutamate <=> ADP + Orthophosphate + Dihydrofolate (R02237, EC 6.3.2.12, 6.3.2.17). Catalysed by dihydrofolate synthase / folylpolyglutamate synthase: G7081_07400.
Dihydrofolate <=> Tetrahydrofolate. Tetrahydrofolate + NAD+ <=> Dihydrofolate + NADH + H+ (R00936, EC 1.5.1.3). Catalysed by dihydrofolate reductase: G7081_05745.
Dihydrofolate <=> Tetrahydrofolate. Tetrahydrofolate + NADP+ <=> Dihydrofolate + NADPH + H+ (R00939, EC 1.5.1.3). Catalysed by dihydrofolate reductase: G7081_05745.
D-Glucose 1-phosphate => UDP-glucose. UTP + D-Glucose 1-phosphate <=> Diphosphate + UDP-glucose (R00289, EC 2.7.7.9). Catalysed by UTP--glucose-1-phosphate uridylyltransferase: galU (G7081_03580).
Thiamine => Thiamin diphosphate. ATP + Thiamine <=> AMP + Thiamin diphosphate (R00619, EC 2.7.6.2). Catalysed by thiamine pyrophosphokinase: G7081_03200.
3-Aminopropanal => beta-Alanine. 3-Aminopropanal + NAD+ + H2O <=> beta-Alanine + NADH + H+ (R00904, EC 1.2.1.3). Catalysed by aldehyde dehydrogenase (NAD+): G7081_02965.
UMP <=> UDP. ATP + UMP <=> ADP + UDP (R00158, EC 2.7.4.22). Catalysed by uridylate kinase: G7081_04610.
Dihydrolipoylprotein => Enzyme N6-(dihydrolipoyl)lysine. Dihydrolipoylprotein + Lipoyl-carrier protein E2 <=> Glycine cleavage system H + Enzyme N6-(dihydrolipoyl)lysine (R12432, EC 2.3.1.204). Catalysed by lipoyl-[GcvH]:protein N-lipoyltransferase: G7081_04080.
NAD+ => NADP+. ATP + NAD+ <=> ADP + NADP+ (R00104, EC 2.7.1.23). Catalysed by NAD+ kinase: G7081_00805.
Dihydrofolate <=> Folate. Dihydrofolate + NAD+ <=> Folate + NADH + H+ (R02235, EC 1.5.1.3). Catalysed by dihydrofolate reductase: G7081_05745.
Folate => Tetrahydrofolate. Tetrahydrofolate + 2 NAD+ <=> Folate + 2 NADH + 2 H+ (R00937, EC 1.5.1.3). Catalysed by dihydrofolate reductase: G7081_05745.
Tetrahydrofolate <=> THF-L-glutamate. ATP + Tetrahydrofolate + L-Glutamate <=> ADP + Orthophosphate + THF-L-glutamate (R00942, EC 6.3.2.17). Catalysed by dihydrofolate synthase / folylpolyglutamate synthase: G7081_07400.
Folate => Tetrahydrofolate. Tetrahydrofolate + 2 NADP+ <=> Folate + 2 NADPH + 2 H+ (R00940, EC 1.5.1.3). Catalysed by dihydrofolate reductase: G7081_05745.
Dihydrofolate <=> Folate. Dihydrofolate + NADP+ <=> Folate + NADPH + H+ (R02236, EC 1.5.1.3). Catalysed by dihydrofolate reductase: G7081_05745.
Enzyme N6-(dihydrolipoyl)lysine <=> Enzyme N6-(lipoyl)lysine. Enzyme N6-(dihydrolipoyl)lysine + NAD+ <=> Enzyme N6-(lipoyl)lysine + NADH + H+ (R07618, EC 1.8.1.4). Catalysed by dihydrolipoyl dehydrogenase: lpdA (G7081_07465).
Pyridoxal <=> Pyridoxal phosphate. ATP + Pyridoxal <=> ADP + Pyridoxal phosphate (R00174, EC 2.7.1.35). Catalysed by pyridoxine kinase: thiD (G7081_07490).
L-Methionine => S-Adenosyl-L-methionine. Orthophosphate + Diphosphate + S-Adenosyl-L-methionine <=> ATP + L-Methionine + H2O (R00177, EC 2.5.1.6). Catalysed by S-adenosylmethionine synthetase: G7081_02730.
Nicotinate => Nicotinate D-ribonucleotide. Nicotinate D-ribonucleotide + Diphosphate + ADP + Orthophosphate <=> Nicotinate + 5-Phospho-alpha-D-ribose 1-diphosphate + ATP + H2O + H+ (R01724, EC 6.3.4.21). Catalysed by nicotinate phosphoribosyltransferase: G7081_02845.
Cob(I)alamin => Cobamide coenzyme. ATP + Cob(I)alamin <=> Triphosphate + Cobamide coenzyme (R01492, EC 2.5.1.17). Catalysed by cob(I)alamin adenosyltransferase: G7081_01495.
Pyridoxine <=> Pyridoxine phosphate. ATP + Pyridoxine <=> ADP + Pyridoxine phosphate (R01909, EC 2.7.1.35). Catalysed by pyridoxine kinase: thiD.
L-Cysteine => [Enzyme]-S-sulfanylcysteine. [Enzyme]-cysteine + L-Cysteine <=> [Enzyme]-S-sulfanylcysteine + L-Alanine (R07460, EC 2.8.1.7). Catalysed by cysteine desulfurase: G7081_03365, G7081_07425.
Octanoic acid => [Lipoyl-carrier protein E2]-N6-octanoyl-L-lysine. ATP + Octanoic acid + Lipoyl-carrier protein E2 <=> [Lipoyl-carrier protein E2]-N6-octanoyl-L-lysine + AMP + Diphosphate (R12429, EC 6.3.1.20). Catalysed by lipoate---protein ligase: G7081_01100.
7,8-Dihydrobiopterin => Tetrahydrobiopterin. Tetrahydrobiopterin + NADP+ <=> 7,8-Dihydrobiopterin + NADPH + H+ (R11765, EC 1.5.1.3). Catalysed by dihydrofolate reductase: G7081_05745.
THF-polyglutamate <=> THF-polyglutamate. ATP + THF-polyglutamate(n) + L-Glutamate <=> ADP + Orthophosphate + THF-polyglutamate(n+1) (R04241, EC 6.3.2.17). Catalysed by dihydrofolate synthase / folylpolyglutamate synthase: G7081_07400.

Modules complete in this genome:
C1-unit interconversion, prokaryotes (M00140)
Coenzyme A biosynthesis, pantothenate => CoA (M00120)
